One subsystem of NP_bin_6_pep (JianfengLiu1/Biohydrogen_GEMs_iMeta), a genome-scale metabolic model of an organism or community that the file does not name: 7 reactions and 5 genes.
The model file names no subsystems; reactions are grouped by the subsystem or pathway that their identifiers have in BiGG, VMH, KEGG or MetaCyc, so a group may be only a fragment of its pathway.

1. A6PAG
   ATP + D-Galactose -> ADP + D-Galactose 6-phosphate + H+  (cytosol)

2. CD6P
   CTP + D-Fructose 6-phosphate -> CDP + D-Fructose 1,6-bisphosphate + H+  (cytosol)
   Genes: NP_bin_6_GM001205

3. D Fructose 1 phosphate D glyceraldehyde 3 phosphate lyase, EC 4.1.2.13
   D-Fructose 1-phosphate <-> Dihydroxyacetone phosphate + D-Glyceraldehyde  (cytosol)
   Genes: NP_bin_6_GM000097 or NP_bin_6_GM000205

4. ID6P
   D-Fructose 6-phosphate + ITP -> D-Fructose 1,6-bisphosphate + H+ + IDP  (cytosol)
   Genes: NP_bin_6_GM001205

5. Mannose 1 phosphate guanylyltransferase, EC 2.7.7.13
   GTP + H+ + D-Mannose 1-phosphate -> GDP-D-mannose + Diphosphate  (cytosol)
   Genes: NP_bin_6_GM000596

6. D sorbitol dehydrogenase  D fructose producing, EC 1.1.1.14, 1.1.1.15
   NAD+ + D-Sorbitol -> D-Fructose + H+ + NADH  (cytosol)
   Genes: NP_bin_6_GM001048

7. UTP:D-fructose-6-phosphate 1-phosphotransferase EC:2.7.1.11
   D-Fructose 6-phosphate + UTP -> D-Fructose 1,6-bisphosphate + H+ + UDP  (cytosol)
   Genes: NP_bin_6_GM001205

Subsystem: Fructose and mannose metabolism